Transport [c, v] in Saccharomyces cerevisiae S288C
Subsystem of Model Exported from COBRA Toolbox (hongzhonglu/yeast_GEM_multi_omics_analysis), a genome-scale metabolic model of Saccharomyces cerevisiae S288C. It holds 35 reactions and 12 genes.

1. glycogen vacuolar 'transport' via autophagy (r_1174)
   glycogen (s_0773) -> glycogen (s_0774)  (cytoplasm)

2. L-aspartate transport (r_1188)
   H+ (s_0802) + L-asparagine (s_0972) -> H+ (s_0794) + L-asparagine (s_0969)  (cytoplasm)
   Genes: AVT3 or AVT4

3. L-glutamine transport (r_1198)
   H+ (s_0802) + L-glutamine (s_1002) -> H+ (s_0794) + L-glutamine (s_0999)  (cytoplasm)
   Genes: AVT3 or AVT4

4. L-isoleucine transport (r_1204)
   H+ (s_0802) + L-isoleucine (s_1019) -> H+ (s_0794) + L-isoleucine (s_1016)  (cytoplasm)
   Genes: AVT3 or AVT4

5. L-leucine transport, vacuoluar (r_1210)
   H+ (s_0802) + L-leucine (s_1024) -> H+ (s_0794) + L-leucine (s_1021)  (cytoplasm)
   Genes: AVT3 or AVT4

6. L-tyrosine transport (r_1222)
   H+ (s_0802) + L-tyrosine (s_1055) -> H+ (s_0794) + L-tyrosine (s_1051)  (cytoplasm)
   Genes: AVT3 or AVT4

7. spermine transport (r_1263)
   H+ (s_0802) + spermine (s_1442) <-> H+ (s_0794) + spermine (s_1444)  (cytoplasm)
   Genes: TPO2 or TPO1 or TPO4 or TPO3

8. H+ diffusion (r_1831)
   H+ (s_0794) <-> H+ (s_0802)  (cytoplasm)

9. trehalose vacuolar transport (r_2080)
   trehalose (s_1520) <-> trehalose (s_1522)  (cytoplasm)

10. water diffusion (r_2099)
   H2O (s_0803) <-> H2O (s_0810)  (cytoplasm)

11. L-alanyl-L-glutamate transport in via proton symport (r_4399)
   H+ (s_0794) + Ala-Glu (s_4038) <-> H+ (s_0802) + Ala-Glu (s_4039)  (cytoplasm)

12. Ala-Thr transport via proton symport (r_4401)
   H+ (s_0794) + Ala-Thr (s_4041) <-> H+ (s_0802) + Ala-Thr (s_4042)  (cytoplasm)
   Note: added after the Biolog update (PR #149); Ala-Thr_N Source

13. Gly-Met transport via proton symport (r_4423)
   H+ (s_0794) + Gly-Met (s_4086) <-> H+ (s_0802) + Gly-Met (s_4087)  (cytoplasm)

14. Gly-Gln transport via proton symport (r_4425)
   H+ (s_0794) + Gly-Gln (s_4057) <-> H+ (s_0802) + Gly-Gln (s_4058)  (cytoplasm)

15. Ala-Gln transport via proton symport (r_4426)
   H+ (s_0794) + Ala-Gln (s_4035) <-> H+ (s_0802) + Ala-Gln (s_4036)  (cytoplasm)

16. Ala-His transport via proton symport (r_4430)
   H+ (s_0794) + Ala-His (s_4051) <-> H+ (s_0802) + Ala-His (s_4052)  (cytoplasm)

17. ala-L-asp-L transport via proton symport (r_4431)
   H+ (s_0794) + Ala-Asp (s_4120) <-> H+ (s_0802) + Ala-Asp (s_4121)  (cytoplasm)

18. Gly-Glu transport via proton symport (cytosol to vacuole) (r_4438)
   H+ (s_0794) + Gly-Glu (s_4060) <-> H+ (s_0802) + Gly-Glu (s_4061)  (cytoplasm)
   Note: added after the Biolog update (PR #149); Gly-Glu_N Source

19. L-methionine transport, vacuoluar (r_4440)
   L-methionine (s_1029) <-> L-methionine (s_3758)  (cytoplasm)
   Note: added after the Biolog update (PR #149); L-methionine_N Source

20. L-threonine transport, vacuoluar (r_4441)
   L-threonine (s_1045) <-> L-threonine (s_4043)  (cytoplasm)
   Note: added after the Biolog update (PR #149); L-threonine_N Source

21. Met-Ala transport via proton symport (cytosol to vacuole) (r_4449)
   H+ (s_0794) + Met-Ala (s_4144) <-> H+ (s_0802) + Met-Ala (s_3757)  (cytoplasm)
   Note: added after the Biolog update (PR #149); Met-Ala_N Source

22. Ala-Leu transport via proton symport (cytosol to vacuole) (r_4472)
   H+ (s_0794) + Ala-Leu (s_4169) <-> H+ (s_0802) + Ala-Leu (s_3840)  (cytoplasm)
   Note: added after the Biolog update (PR #149); Ala-Leu_N Source

23. L-alanylglycine transport via proton antiport (r_4474)
   H+ (s_0794) + Ala-Gly (s_4171) <-> H+ (s_0802) + Ala-Gly (s_3838)  (cytoplasm)

24. Gly-Asn transport via proton symport (r_4479)
   H+ (s_0794) + Gly-Asn (s_4054) <-> H+ (s_0802) + Gly-Asn (s_4055)  (cytoplasm)
   Note: added after the Biolog update (PR #149); Gly-Asn_N Source

25. L-alanine transport in via proton symport (r_4482)
   H+ (s_0794) + L-alanine (s_0955) <-> H+ (s_0802) + L-alanine (s_3759)  (cytoplasm)

26. Glycine transport (vacuole) (r_4483)
   H+ (s_0794) + L-glycine (s_1003) <-> H+ (s_0802) + L-glycine (s_3839)  (cytoplasm)

27. ATP transport (r_4619)
   ATP (s_0434) + ADP (s_3883) <-> ADP (s_0394) + ATP (s_3881)  (cytoplasm)

28. D-mannose 6-phosphate transport (r_4620)
   D-mannose 6-phosphate (s_0574) <-> D-mannose 6-phosphate (s_3898)  (cytoplasm)

29. polyphosphate transport, v-c (r_4744)
   H+ (s_0802) + polyphosphate (s_4290) <-> H+ (s_0794) + polyphosphate (s_4018)  (cytoplasm)
   Note: Volatile esters and polyphosphate curation (PR #337)

30. L-arganine transport (r_1185)
   H+ (s_0802) + L-arginine (s_0965) -> H+ (s_0794) + L-arginine (s_0968)  (cytoplasm)
   Genes: YPQ1 or VBA2

31. Probable vacuolar amino acid transporter YPQ3 (PQ-loop repeat-containing protein 3) (Protein RTC2) (Restriction of telomere capping protein 2) (r_4161)
   L-arginine (s_0968) <-> L-arginine (s_0965)  (cytoplasm)
   Genes: RTC2 or YPQ2
   Note: added after new annotation (PR #142)

32. L-histidine transport, vacuolar (r_1200)
   H+ (s_0802) + L-histidine (s_1006) -> H+ (s_0794) + L-histidine (s_1009)  (cytoplasm)
   Genes: YPQ1 or VBA2 or VBA3 or VBA1

33. Probable vacuolar amino acid transporter YPQ3 (PQ-loop repeat-containing protein 3) (Protein RTC2) (Restriction of telomere capping protein 2) (r_4162)
   L-histidine (s_1009) <-> L-histidine (s_1006)  (cytoplasm)
   Genes: RTC2 or YPQ2
   Note: added after new annotation (PR #142)

34. L-lysine transport (r_1212)
   H+ (s_0802) + L-lysine (s_1025) -> H+ (s_0794) + L-lysine (s_1028)  (cytoplasm)
   Genes: YPQ1 or VBA2 or VBA3 or VBA1

35. Probable vacuolar amino acid transporter YPQ3 (PQ-loop repeat-containing protein 3) (Protein RTC2) (Restriction of telomere capping protein 2) (r_4163)
   L-lysine (s_1028) <-> L-lysine (s_1025)  (cytoplasm)
   Genes: RTC2 or YPQ2
   Note: added after new annotation (PR #142)